1252 (emmaatlls/git_repository_emma): Nucleotide Salvage Pathway
Organism: an organism or community that the file does not name
81 reactions and 60 genes.
The model file names no subsystems; reactions are grouped by the subsystem or pathway that their identifiers have in BiGG, VMH, KEGG or MetaCyc, so a group may be only a fragment of its pathway.

- AMP + ATP <=> 2 ADP in the cytosol. Adenylate kinase (EC 2.7.4.3), encoded by JKJOLH_01423.
- AMP + GTP <=> ADP + GDP in the cytosol. Adentylate kinase (GTP) (EC 2.7.4.10, 2.7.4.4), encoded by JKJOLH_01423.
- ATP => CAMP + Diphosphate in the cytosol. Adenylate cyclase (EC 4.6.1.1), encoded by JKJOLH_03685.
- CAMP + H2O => AMP + H+ in the cytosol. 3',5'-cyclic-nucleotide phosphodiesterase (EC 3.1.4.17, 3.1.4.53), encoded by JKJOLH_02826.
- AMP + H2O => Adenine + Alpha-D-Ribose 5-phosphate in the cytosol. AMP nucleosidase (EC 3.2.2.4), encoded by JKJOLH_01820.
- Adenine + 5-Phospho-alpha-D-ribose 1-diphosphate => AMP + Diphosphate in the cytosol. Adenine phosphoribosyltransferase (EC 2.4.2.7, 2.4.2.8), encoded by JKJOLH_00758 or JKJOLH_00759.
- ATP + H2O + H+ => ITP + Ammonium in the cytosol. ATP amine hydrolysis (spontaneous) (EC 3.5.4.17, 3.5.4.18), spontaneous (no gene).
- AMP + ITP <=> ADP + IDP in the cytosol. Adentylate kinase (ITP), encoded by JKJOLH_01423.
- H2O + ITP => H+ + IMP + Diphosphate in the cytosol. Nucleoside triphosphate pyrophosphorylase (itp) (EC 3.6.1.-, 3.6.1.8, 3.6.1.9), encoded by JKJOLH_03205.
- H2O + IMP => Inosine + Phosphate in the cytosol. 5'-nucleotidase (IMP) (EC 3.1.3.5, 3.1.3.99), encoded by JKJOLH_00762.
- ATP + Inosine => ADP + H+ + IMP in the cytosol. Insosine kinase (EC 2.7.1.73), no gene assigned.
- Cytosine + H2O + H+ => Ammonium + Uracil in the cytosol. Cytosine deaminase (EC 3.5.4.1), encoded by JKJOLH_00839 or JKJOLH_02969.
- Deoxyuridine + Phosphate <=> 2-Deoxy-D-ribose 1-phosphate + Uracil in the cytosol. Deoxyuridine phosphorylase (EC 2.4.2.1, 2.4.2.2, 2.4.2.3, 2.4.2.4), no gene assigned.
- Phosphate + Thymidine <=> 2-Deoxy-D-ribose 1-phosphate + Thymine in the cytosol. Thymidine phosphorylase (EC 2.4.2.2, 2.4.2.4), no gene assigned.
- Phosphate + Uridine <=> Alpha-D-Ribose 1-phosphate + Uracil in the cytosol. Pyrimidine-nucleoside phosphorylase (uracil) (EC 2.4.2.2, 2.4.2.3), no gene assigned.
- Guanosine + Phosphate <=> Guanine + Alpha-D-Ribose 1-phosphate in the cytosol. Purine-nucleoside phosphorylase (Guanosine) (EC 2.4.2.1, 2.4.2.15), no gene assigned.
- Guanine + H2O + H+ => Ammonium + Xanthine in the cytosol. Guanine deaminase (EC 3.5.4.3), encoded by JKJOLH_00839 or JKJOLH_03051.
- H2O + Nicotinamide adenine dinucleotide + Xanthine => H+ + Nicotinamide adenine dinucleotide - reduced + Urate in the cytosol. Xanthine dehydrogenase (EC 1.17.1.4), encoded by JKJOLH_01055 or JKJOLH_01056 or JKJOLH_01058 or JKJOLH_03179 or JKJOLH_03180 or (JKJOLH_00298 and JKJOLH_01058) or (JKJOLH_03179 and JKJOLH_03181).
- 5-Phospho-alpha-D-ribose 1-diphosphate + Xanthine => Diphosphate + Xanthosine 5'-phosphate in the cytosol. Xanthine phosphoribosyltransferase (EC 2.4.2.22, 2.4.2.8), no gene assigned.
- H2O + Xanthosine 5'-phosphate => Phosphate + Xanthosine in the cytosol. 5'-nucleotidase (XMP) (EC 3.1.3.5), encoded by JKJOLH_00762.
- ATP + CMP <=> ADP + CDP in the cytosol. Cytidylate kinase (CMP) (EC 2.7.4.14, 2.7.4.25), encoded by JKJOLH_01077.
- ATP + CDP <=> ADP + CTP in the cytosol. Nucleoside-diphosphate kinase (ATP:CDP) (EC 2.7.4.6), encoded by JKJOLH_02142.
- CTP + H2O => CDP + H+ + Phosphate in the cytosol. Nucleoside-triphosphatase (CTP) (EC 3.6.1.15, 3.6.1.5), encoded by JKJOLH_03204.
- CDP + Reduced thioredoxin => DCDP + H2O + Oxidized thioredoxin in the cytosol. Ribonucleoside-diphosphate reductase (CDP) (EC 1.17.4.1), encoded by JKJOLH_01125 or JKJOLH_01833 or (JKJOLH_02788 and JKJOLH_02792) or (JKJOLH_00265 and JKJOLH_02788 and JKJOLH_02792) or (JKJOLH_01833 and JKJOLH_02788 and JKJOLH_02792) or (JKJOLH_02788 and JKJOLH_02792 and JKJOLH_03619).
- ATP + DCMP <=> ADP + DCDP in the cytosol. Cytidylate kinase (dCMP) (EC 2.7.4.13, 2.7.4.14, 2.7.4.25), encoded by JKJOLH_01077.
- ATP + DCDP <=> ADP + DCTP in the cytosol. Nucleoside-diphosphate kinase (ATP:dCDP) (EC 2.7.4.6), encoded by JKJOLH_02142.
- DCTP + H2O + H+ => DUTP + Ammonium in the cytosol. DCTP deaminase (EC 3.5.4.13), encoded by JKJOLH_01556.
- DUTP + H2O => DUMP + H+ + Diphosphate in the cytosol. DUTP diphosphatase (EC 3.6.1.-, 3.6.1.23, 3.6.1.9), encoded by JKJOLH_00362 or JKJOLH_01808.
- DUMP + 5,10-Methylenetetrahydrofolate => 7,8-Dihydrofolate + DTMP in the cytosol. Thymidylate synthase (EC 2.1.1.45), encoded by JKJOLH_01085 or JKJOLH_02264.
- ATP + DTMP <=> ADP + DTDP in the cytosol. DTMP kinase (EC 2.7.4.12, 2.7.4.13, 2.7.4.9), encoded by JKJOLH_02108.
- ATP + DTDP <=> ADP + DTTP in the cytosol. Nucleoside-diphosphate kinase (ATP:dTDP) (EC 2.7.4.6), encoded by JKJOLH_02142.
- DTTP + H2O => DTMP + H+ + Diphosphate in the cytosol. Nucleoside triphosphate pyrophosphorylase (dttp) (EC 3.6.1.19, 3.6.1.9), encoded by JKJOLH_00343 or JKJOLH_00362 or JKJOLH_02114.
- DTMP + H2O => Phosphate + Thymidine in the cytosol. 5'-nucleotidase (dTMP) (EC 3.1.3.35, 3.1.3.5, 3.1.3.89), encoded by JKJOLH_00762.
- ATP + Thymidine => ADP + DTMP + H+ in the cytosol. Thymidine kinase (ATP:thymidine) (EC 2.7.1.145, 2.7.1.21), encoded by JKJOLH_00979.
- ATP + DUMP <=> ADP + DUDP in the cytosol. Uridylate kinase (dUMP) (EC 2.7.4.13, 2.7.4.4, 2.7.4.9), encoded by JKJOLH_02093.
- ATP + DUDP <=> ADP + DUTP in the cytosol. Nucleoside-diphosphate kinase (ATP:dUDP) (EC 2.7.4.6), encoded by JKJOLH_02142.
- DCTP + H2O => DCMP + H+ + Diphosphate in the cytosol. Nucleoside triphosphate pyrophosphorylase (dctp) (EC 3.6.1.12, 3.6.1.65, 3.6.1.9), encoded by JKJOLH_00362 or JKJOLH_01995 or JKJOLH_02114.
- DCMP + H2O => Deoxycytidine + Phosphate in the cytosol. 5'-nucleotidase (dCMP) (EC 3.1.3.5, 3.1.3.89), encoded by JKJOLH_00762.
- Deoxycytidine + H2O + H+ => Deoxyuridine + Ammonium in the cytosol. Deoxycytidine deaminase (EC 3.5.4.5), encoded by JKJOLH_01511.
- ATP + Deoxyuridine => ADP + DUMP + H+ in the cytosol. Deoxyuridine kinase (ATP:Deoxyuridine) (EC 2.7.1.145, 2.7.1.21), encoded by JKJOLH_00979.
- CDP + Glutaredoxin (reduced) => DCDP + Glutaredoxin (oxidized) + H2O in the cytosol. Ribonucleoside-diphosphate reductase (CDP) (glutaredoxin), encoded by JKJOLH_00708 or JKJOLH_02209 or JKJOLH_02501.
- CTP + H2O => CMP + H+ + Diphosphate in the cytosol. Nucleoside triphosphate pyrophosphorylase (ctp) (EC 3.6.1.65, 3.6.1.8, 3.6.1.9), encoded by JKJOLH_00362 or JKJOLH_01995 or JKJOLH_02114.
- 2 GTP => Cyclic diguanosine monophosphate + 2 Diphosphate in the cytosol. Diguanylate cyclase, encoded by JKJOLH_00031 or JKJOLH_00325 or JKJOLH_02680 or JKJOLH_02724 or JKJOLH_02826 or JKJOLH_03135 or JKJOLH_03321 or JKJOLH_03333 or JKJOLH_03347.
- GTP + H2O + H+ => Ammonium + XTP in the cytosol. GTP amine hydrolysis (spontaneous), spontaneous (no gene).
- H2O + XTP => H+ + Diphosphate + Xanthosine 5'-phosphate in the cytosol. Nucleoside triphosphate pyrophosphorylase (xtp) (EC 3.6.1.-, 3.6.1.66), encoded by JKJOLH_03205.
- GTP => 3',5'-Cyclic GMP + Diphosphate in the cytosol. Guanylate cyclase (EC 4.6.1.1, 4.6.1.2), encoded by JKJOLH_00031 or JKJOLH_00350 or JKJOLH_02714 or JKJOLH_02826.
- 3',5'-Cyclic GMP + H2O => GMP + H+ in the cytosol. 3',5'-cyclic-nucleotide phosphodiesterase (EC 3.1.4.17, 3.1.4.35), encoded by JKJOLH_02826.
- ATP + GMP <=> ADP + GDP in the cytosol. Guanylate kinase (GMP:ATP) (EC 2.7.4.8), encoded by JKJOLH_02757.
- GMP + H2O => Guanosine + Phosphate in the cytosol. 5'-nucleotidase (GMP) (EC 3.1.3.5), encoded by JKJOLH_00762.
- H2O + Hypoxanthine + Nicotinamide adenine dinucleotide => H+ + Nicotinamide adenine dinucleotide - reduced + Xanthine in the cytosol. Hypoxanthine dehydrogenase (EC 1.17.1.4), encoded by JKJOLH_01055 or JKJOLH_01056 or JKJOLH_01058 or JKJOLH_02046 or JKJOLH_03179 or JKJOLH_03180 or JKJOLH_03181 or (JKJOLH_00298 and JKJOLH_01058) or (JKJOLH_03179 and JKJOLH_03181).
- 5-Phosphoguanylyl(3->5)guanosine + H2O => 2 GMP + H+ in the cytosol. Linear diguanylate phosphodiesterase, no gene assigned.
- ATP + GDP <=> ADP + GTP in the cytosol. Nucleoside-diphosphate kinase (ATP:GDP) (EC 2.7.4.6), encoded by JKJOLH_02142.
- ATP + UDP <=> ADP + UTP in the cytosol. Nucleoside-diphosphate kinase (ATP:UDP) (EC 2.7.4.6), encoded by JKJOLH_02142.
- H2O + UTP => H+ + Diphosphate + UMP in the cytosol. Nucleoside triphosphate pyrophosphorylase (utp) (EC 3.6.1.8, 3.6.1.9), encoded by JKJOLH_00343 or JKJOLH_02114.
- H2O + UMP => Phosphate + Uridine in the cytosol. 5'-nucleotidase (UMP) (EC 3.1.3.5), encoded by JKJOLH_00762.
- ATP + UMP <=> ADP + UDP in the cytosol. UMP kinase (EC 2.7.4.14, 2.7.4.22, 2.7.4.4), encoded by JKJOLH_01077 or JKJOLH_02093.
- ATP + H+ + Nicotinate D-ribonucleotide <=> Deamino-NAD+ + Diphosphate in the cytosol. Nicotinate-nucleotide adenylyltransferase (EC 2.7.7.1, 2.7.7.18), encoded by JKJOLH_00444.
- CMP + H2O => Cytidine + Phosphate in the cytosol. 5'-nucleotidase (CMP) (EC 3.1.3.5, 3.1.3.91), encoded by JKJOLH_00762.
- Cytidine + H2O + H+ => Ammonium + Uridine in the cytosol. Cytidine deaminase (EC 3.5.4.5), encoded by JKJOLH_01511.
- AMP + H2O => Adenosine + Phosphate in the cytosol. 5'-nucleotidase (AMP) (EC 3.1.3.5), encoded by JKJOLH_00762.
- Adenosine + H2O + H+ => Inosine + Ammonium in the cytosol. Adenosine deaminase (EC 3.5.4.4), encoded by JKJOLH_00839 or JKJOLH_02969.
- Adenosine + ATP => ADP + AMP + H+ in the cytosol. Adenosine kinase (EC 2.7.1.20, 2.7.1.74), encoded by JKJOLH_01423 or JKJOLH_02395.
- GTP + H2O => GDP + H+ + Phosphate in the cytosol. Nucleoside-triphosphatase (GTP) (EC 3.6.1.15, 3.6.1.5, 3.6.5.1, 3.6.5.2, 3.6.5.3, 3.6.5.4, 3.6.5.5, 3.6.5.6), encoded by JKJOLH_01398 or JKJOLH_02115 or (JKJOLH_01398 and JKJOLH_01400 and JKJOLH_03205).
- GTP + H2O => GMP + H+ + Diphosphate in the cytosol. Nucleoside triphosphate pyrophosphorylase (gtp) (EC 3.6.1.-, 3.6.1.8, 3.6.1.9), encoded by JKJOLH_02114.
- ATP + H2O => AMP + H+ + Diphosphate in the cytosol. Nucleoside triphosphate pyrophosphorylase (atp) (EC 3.6.1.8, 3.6.1.9), encoded by JKJOLH_02114.
- ADP + Reduced thioredoxin => DADP + H2O + Oxidized thioredoxin in the cytosol. Ribonucleoside-diphosphate reductase (ADP) (EC 1.17.4.1), encoded by JKJOLH_01125 or JKJOLH_01833 or (JKJOLH_02788 and JKJOLH_02792) or (JKJOLH_00265 and JKJOLH_02788 and JKJOLH_02792) or (JKJOLH_01833 and JKJOLH_02788 and JKJOLH_02792) or (JKJOLH_02788 and JKJOLH_02792 and JKJOLH_03619).
- ATP + DAMP <=> ADP + DADP in the cytosol. Deoxyadenylate kinase (EC 2.7.4.11, 2.7.4.13, 2.7.4.3), encoded by JKJOLH_01423.
- ATP + DADP <=> ADP + DATP in the cytosol. Nucleoside-diphosphate kinase (ATP:dADP) (EC 2.7.4.6), encoded by JKJOLH_02142.
- DATP + H2O => DAMP + H+ + Diphosphate in the cytosol. Nucleoside triphosphate pyrophosphorylase (datp) (EC 3.6.1.19, 3.6.1.9), encoded by JKJOLH_00362 or JKJOLH_02114.
- DAMP + H2O => Deoxyadenosine + Phosphate in the cytosol. 5'-nucleotidase (dAMP) (EC 3.1.3.5, 3.1.3.89), encoded by JKJOLH_00762.
- Deoxyadenosine + H2O + H+ => Deoxyinosine + Ammonium in the cytosol. Deoxyadenosine deaminase (EC 3.5.4.4), encoded by JKJOLH_00839.
- ADP + Glutaredoxin (reduced) => DADP + Glutaredoxin (oxidized) + H2O in the cytosol. Ribonucleoside-diphosphate reductase (ADP) (glutaredoxin), encoded by JKJOLH_00708 or JKJOLH_02209 or JKJOLH_02501.
- GDP + Reduced thioredoxin => DGDP + H2O + Oxidized thioredoxin in the cytosol. Ribonucleoside-diphosphate reductase (GDP) (EC 1.17.4.1), encoded by JKJOLH_01125 or JKJOLH_01833 or (JKJOLH_02788 and JKJOLH_02792) or (JKJOLH_00265 and JKJOLH_02788 and JKJOLH_02792) or (JKJOLH_01833 and JKJOLH_02788 and JKJOLH_02792) or (JKJOLH_02788 and JKJOLH_02792 and JKJOLH_03619).
- ATP + DGMP <=> ADP + DGDP in the cytosol. Deoxyguanylate kinase (dGMP:ATP) (EC 2.7.4.12, 2.7.4.13, 2.7.4.8), encoded by JKJOLH_02757.
- ATP + DGDP <=> ADP + DGTP in the cytosol. Nucleoside-diphosphate kinase (ATP:dGDP) (EC 2.7.4.6), encoded by JKJOLH_02142.
- DGTP + H2O => DGMP + H+ + Diphosphate in the cytosol. Nucleoside triphosphate pyrophosphorylase (dgtp) (EC 3.6.1.-, 3.6.1.19, 3.6.1.9), encoded by JKJOLH_02114.
- DGMP + H2O => Deoxyguanosine + Phosphate in the cytosol. 5'-nucleotidase (dGMP) (EC 3.1.3.5, 3.1.3.89), encoded by JKJOLH_00762.
- DGTP + H2O => Deoxyguanosine + Inorganic triphosphate in the cytosol. Nucleoside triphosphate tripolyhydrolase (EC 3.1.5.1), encoded by JKJOLH_00901.
- GDP + Glutaredoxin (reduced) => DGDP + Glutaredoxin (oxidized) + H2O in the cytosol. Ribonucleoside-diphosphate reductase (GDP) (glutaredoxin), encoded by JKJOLH_00708 or JKJOLH_02209 or JKJOLH_02501.
- Reduced thioredoxin + UDP => DUDP + H2O + Oxidized thioredoxin in the cytosol. Ribonucleoside-diphosphate reductase (UDP) (EC 1.17.4.1), encoded by JKJOLH_01125 or JKJOLH_01833 or (JKJOLH_02788 and JKJOLH_02792) or (JKJOLH_00265 and JKJOLH_02788 and JKJOLH_02792) or (JKJOLH_01833 and JKJOLH_02788 and JKJOLH_02792) or (JKJOLH_02788 and JKJOLH_02792 and JKJOLH_03619).
- Glutaredoxin (reduced) + UDP => DUDP + Glutaredoxin (oxidized) + H2O in the cytosol. Ribonucleoside-diphosphate reductase (UDP) (glutaredoxin), encoded by JKJOLH_00708 or JKJOLH_02209 or JKJOLH_02501.